Metabolic pathways - Vibrio vulnificus YJ016 (part 2 of 9)
KEGG pathway vvy01100
Organism: Vibrio vulnificus YJ016 (Prokaryotes > Bacteria > other Gammaproteobacteria > Vibrio)
The steps and any description are KEGG's general ones. This genome's genes are matched to them by orthology.

Citrate cycle (TCA cycle, Krebs cycle) (module M00009, complete in this genome):
Step 4: 2-Oxoglutarate + Enzyme N6-(lipoyl)lysine => [Dihydrolipoyllysine-residue succinyltransferase] S-succinyldihydrolipoyllysine. 2-Oxoglutarate + Thiamin diphosphate <=> 3-Carboxy-1-hydroxypropyl-ThPP + CO2 (R00621, EC 1.2.4.2). Catalysed by 2-oxoglutarate dehydrogenase E1 component: VV1032. Then: 3-Carboxy-1-hydroxypropyl-ThPP + Enzyme N6-(lipoyl)lysine <=> [Dihydrolipoyllysine-residue succinyltransferase] S-succinyldihydrolipoyllysine + Thiamin diphosphate (R03316, EC 1.2.4.2). Catalysed by 2-oxoglutarate dehydrogenase E1 component: VV1032. Alternatively: 2-Oxoglutarate + Enzyme N6-(lipoyl)lysine <=> [Dihydrolipoyllysine-residue succinyltransferase] S-succinyldihydrolipoyllysine + CO2 (R01700, EC 1.2.4.2). Catalysed by 2-oxoglutarate dehydrogenase E1 component: VV1032.
Step 5: [Dihydrolipoyllysine-residue succinyltransferase] S-succinyldihydrolipoyllysine => Succinyl-CoA + Enzyme N6-(dihydrolipoyl)lysine. Succinyl-CoA + Enzyme N6-(dihydrolipoyl)lysine <=> CoA + [Dihydrolipoyllysine-residue succinyltransferase] S-succinyldihydrolipoyllysine (R02570, EC 2.3.1.61). Catalysed by 2-oxoglutarate dehydrogenase E2 component (dihydrolipoamide succinyltransferase): VV1033.
Step 6: Enzyme N6-(dihydrolipoyl)lysine <=> Enzyme N6-(lipoyl)lysine. Enzyme N6-(dihydrolipoyl)lysine + NAD+ <=> Enzyme N6-(lipoyl)lysine + NADH + H+ (R07618, EC 1.8.1.4). Catalysed by dihydrolipoyl dehydrogenase: VV2771.
Step 7: Succinyl-CoA <=> Succinate. ATP + Succinate + CoA <=> ADP + Orthophosphate + Succinyl-CoA (R00405, EC 6.2.1.5). Catalysed by succinyl-CoA synthetase alpha subunit: VV1035; succinyl-CoA synthetase beta subunit: VV1034.
Step 8: Succinate <=> Fumarate. Quinone + Succinate <=> Hydroquinone + Fumarate (R02164, EC 1.3.5.1). Catalysed by succinate dehydrogenase flavoprotein subunit: VV1030; succinate dehydrogenase iron-sulfur subunit: VV1031; succinate dehydrogenase cytochrome b subunit: VV1028; succinate dehydrogenase membrane anchor subunit: VV1029; succinate dehydrogenase flavoprotein subunit: VV3097; succinate dehydrogenase iron-sulfur subunit: VV3098; succinate dehydrogenase subunit C: VV3099; succinate dehydrogenase subunit D: VV3100.
Step 9: Fumarate <=> (S)-Malate. (S)-Malate <=> Fumarate + H2O (R01082, EC 4.2.1.2). Catalysed by fumarate hydratase, class I: VV2079.
Step 10: (S)-Malate <=> Oxaloacetate. (S)-Malate + NAD+ <=> Oxaloacetate + NADH + H+ (R00342, EC 1.1.1.37). Catalysed by malate dehydrogenase: VV0467.

Valine/isoleucine biosynthesis, pyruvate => valine / 2-oxobutanoate => isoleucine (module M00019, complete in this genome):
Step 1: Pyruvate <=> (S)-2-Acetolactate. (S)-2-Acetolactate + CO2 <=> 2 Pyruvate (R00226, EC 2.2.1.6). Catalysed by acetolactate synthase I/II/III large subunit: VV0495, VV3240; acetolactate synthase I/III small subunit: VV0496; acetolactate synthase II small subunit: VV3241.
Step 2: (S)-2-Acetolactate <=> 3-Hydroxy-3-methyl-2-oxobutanoic acid (R05071, EC 1.1.1.86). Catalysed by ketol-acid reductoisomerase: VV0035.
Step 3: 3-Hydroxy-3-methyl-2-oxobutanoic acid => (R)-2,3-Dihydroxy-3-methylbutanoate. (R)-2,3-Dihydroxy-3-methylbutanoate + NADP+ <=> 3-Hydroxy-3-methyl-2-oxobutanoic acid + NADPH + H+ (R04440, EC 1.1.1.86). Catalysed by ketol-acid reductoisomerase: VV0035.
Alternative to steps 2-3: (S)-2-Acetolactate => (R)-2,3-Dihydroxy-3-methylbutanoate. (R)-2,3-Dihydroxy-3-methylbutanoate + NADP+ <=> (S)-2-Acetolactate + NADPH + H+ (R04439, EC 1.1.1.86). Catalysed by ketol-acid reductoisomerase: VV0035.
Step 4: (R)-2,3-Dihydroxy-3-methylbutanoate <=> 3-Methyl-2-oxobutanoic acid. (R)-2,3-Dihydroxy-3-methylbutanoate <=> 3-Methyl-2-oxobutanoic acid + H2O (R04441, EC 4.2.1.9). Catalysed by dihydroxy-acid dehydratase: VV3243, VVA1581.
Step 5: 3-Methyl-2-oxobutanoic acid <=> L-Valine. L-Valine + 2-Oxoglutarate <=> 3-Methyl-2-oxobutanoic acid + L-Glutamate (R01214, EC 2.6.1.42). Catalysed by branched-chain amino acid aminotransferase: VV3242.
Step 6: New starting compound: 2-Oxobutanoate <=> (S)-2-Aceto-2-hydroxybutanoate. Pyruvate + 2-Oxobutanoate <=> (S)-2-Aceto-2-hydroxybutanoate + CO2 (R08648, EC 2.2.1.6). Catalysed by acetolactate synthase I/II/III large subunit: VV0495, VV3240; acetolactate synthase I/III small subunit: VV0496; acetolactate synthase II small subunit: VV3241.
Step 7: (S)-2-Aceto-2-hydroxybutanoate <=> (R)-3-Hydroxy-3-methyl-2-oxopentanoate (R05069, EC 1.1.1.86). Catalysed by ketol-acid reductoisomerase: VV0035.
Step 8: (R)-3-Hydroxy-3-methyl-2-oxopentanoate => (R)-2,3-Dihydroxy-3-methylpentanoate. (R)-2,3-Dihydroxy-3-methylpentanoate + NADP+ <=> (R)-3-Hydroxy-3-methyl-2-oxopentanoate + NADPH + H+ (R05068, EC 1.1.1.86). Catalysed by ketol-acid reductoisomerase: VV0035.
Step 9: (R)-2,3-Dihydroxy-3-methylpentanoate <=> (S)-3-Methyl-2-oxopentanoic acid. (R)-2,3-Dihydroxy-3-methylpentanoate <=> (S)-3-Methyl-2-oxopentanoic acid + H2O (R05070, EC 4.2.1.9). Catalysed by dihydroxy-acid dehydratase: VV3243, VVA1581.
Step 10: (S)-3-Methyl-2-oxopentanoic acid <=> L-Isoleucine. L-Isoleucine + 2-Oxoglutarate <=> (S)-3-Methyl-2-oxopentanoic acid + L-Glutamate (R02199, EC 2.6.1.42). Catalysed by branched-chain amino acid aminotransferase: VV3242.

Heme biosynthesis, plants and bacteria, glutamate => heme (module M00121, complete in this genome):
Step 1: L-Glutamate <=> L-Glutamyl-tRNA(Glu). tRNA(Glu) + L-Glutamate + ATP <=> L-Glutamyl-tRNA(Glu) + Diphosphate + AMP (R05578, EC 6.1.1.17). Catalysed by glutamyl-tRNA synthetase: VV0949.
Step 2: L-Glutamyl-tRNA(Glu) <=> (S)-4-Amino-5-oxopentanoate. L-Glutamyl-tRNA(Glu) + NADPH + H+ <=> (S)-4-Amino-5-oxopentanoate + tRNA(Glu) + NADP+ (R04109, EC 1.2.1.70). Catalysed by glutamyl-tRNA reductase: VV0930.
Step 3: (S)-4-Amino-5-oxopentanoate <=> 5-Aminolevulinate. 5-Aminolevulinate <=> (S)-4-Amino-5-oxopentanoate (R02272, EC 5.4.3.8). Catalysed by glutamate-1-semialdehyde 2,1-aminomutase: VV2728.
Step 4: 5-Aminolevulinate <=> Porphobilinogen. 2 5-Aminolevulinate <=> Porphobilinogen + 2 H2O (R00036, EC 4.2.1.24). Catalysed by porphobilinogen synthase: VV0185.
Step 5: Porphobilinogen <=> Hydroxymethylbilane. 4 Porphobilinogen + H2O <=> Hydroxymethylbilane + 4 Ammonia (R00084, EC 2.5.1.61). Catalysed by hydroxymethylbilane synthase: VV0081.
Step 6: Hydroxymethylbilane <=> Uroporphyrinogen III. Hydroxymethylbilane <=> Uroporphyrinogen III + H2O (R03165, EC 4.2.1.75). Catalysed by uroporphyrinogen-III synthase: VV0080.
Step 7: Uroporphyrinogen III <=> Coproporphyrinogen III. Uroporphyrinogen III <=> Coproporphyrinogen III + 4 CO2 (R03197, EC 4.1.1.37). Catalysed by uroporphyrinogen decarboxylase: VV3150.
Step 8: Coproporphyrinogen III <=> Protoporphyrinogen IX. Coproporphyrinogen III + Oxygen <=> Protoporphyrinogen IX + 2 CO2 + 2 H2O (R03220, EC 1.3.3.3). Catalysed by coproporphyrinogen III oxidase: VV3216. Alternatively: Coproporphyrinogen III + 2 S-Adenosyl-L-methionine <=> Protoporphyrinogen IX + 2 CO2 + 2 L-Methionine + 2 5'-Deoxyadenosine (R06895, EC 1.3.98.3). Catalysed by oxygen-independent coproporphyrinogen III oxidase: VV0193.
Step 9: Protoporphyrinogen IX <=> Protoporphyrin. Protoporphyrinogen IX + 3 Quinone <=> Protoporphyrin + 3 Hydroquinone (R09489, EC 1.3.5.3). Catalysed by menaquinone-dependent protoporphyrinogen oxidase: VV0033.
Step 10: Protoporphyrin <=> Heme. Protoporphyrin + Fe2+ <=> Heme + 2 H+ (R00310, EC 4.98.1.1). Catalysed by protoporphyrin/coproporphyrin ferrochelatase: VV1003.

Histidine biosynthesis, PRPP => histidine (module M00026, complete in this genome):
Step 1: 5-Phospho-alpha-D-ribose 1-diphosphate <=> 1-(5-Phospho-D-ribosyl)-ATP. 1-(5-Phospho-D-ribosyl)-ATP + Diphosphate <=> ATP + 5-Phospho-alpha-D-ribose 1-diphosphate (R01071, EC 2.4.2.17). Catalysed by ATP phosphoribosyltransferase: VV1350.
Step 2: 1-(5-Phospho-D-ribosyl)-ATP <=> Phosphoribosyl-AMP. 1-(5-Phospho-D-ribosyl)-ATP + H2O <=> Phosphoribosyl-AMP + Diphosphate (R04035, EC 3.6.1.31). Catalysed by phosphoribosyl-AMP cyclohydrolase / phosphoribosyl-ATP pyrophosphohydrolase: VV1357.
Step 3: Phosphoribosyl-AMP <=> 5-(5-Phospho-D-ribosylaminoformimino)-1-(5-phosphoribosyl)-imidazole-4-carboxamide. Phosphoribosyl-AMP + H2O <=> 5-(5-Phospho-D-ribosylaminoformimino)-1-(5-phosphoribosyl)-imidazole-4-carboxamide (R04037, EC 3.5.4.19). Catalysed by phosphoribosyl-AMP cyclohydrolase / phosphoribosyl-ATP pyrophosphohydrolase: VV1357.
Step 4: 5-(5-Phospho-D-ribosylaminoformimino)-1-(5-phosphoribosyl)-imidazole-4-carboxamide <=> N-(5'-Phospho-D-1'-ribulosylformimino)-5-amino-1-(5''-phospho-D-ribosyl)-4-imidazolecarboxamide (R04640, EC 5.3.1.16). Catalysed by phosphoribosylformimino-5-aminoimidazole carboxamide ribotide isomerase: VV1355.
Step 5: N-(5'-Phospho-D-1'-ribulosylformimino)-5-amino-1-(5''-phospho-D-ribosyl)-4-imidazolecarboxamide <=> D-erythro-1-(Imidazol-4-yl)glycerol 3-phosphate. N-(5'-Phospho-D-1'-ribulosylformimino)-5-amino-1-(5''-phospho-D-ribosyl)-4-imidazolecarboxamide + L-Glutamine <=> D-erythro-1-(Imidazol-4-yl)glycerol 3-phosphate + 1-(5'-Phosphoribosyl)-5-amino-4-imidazolecarboxamide + L-Glutamate (R04558, EC 4.3.2.10). Catalysed by imidazole glycerol-phosphate synthase subunit HisF: VV0319, VV0356, VV1356; imidazole glycerol-phosphate synthase subunit HisH: VV0318, VV0355, VV1354.
Step 6: D-erythro-1-(Imidazol-4-yl)glycerol 3-phosphate <=> 3-(Imidazol-4-yl)-2-oxopropyl phosphate. D-erythro-1-(Imidazol-4-yl)glycerol 3-phosphate <=> 3-(Imidazol-4-yl)-2-oxopropyl phosphate + H2O (R03457, EC 4.2.1.19). Catalysed by imidazoleglycerol-phosphate dehydratase / histidinol-phosphatase: VV1353.
Step 7: 3-(Imidazol-4-yl)-2-oxopropyl phosphate <=> L-Histidinol phosphate. L-Histidinol phosphate + 2-Oxoglutarate <=> 3-(Imidazol-4-yl)-2-oxopropyl phosphate + L-Glutamate (R03243, EC 2.6.1.9). Catalysed by histidinol-phosphate aminotransferase: VV1352.
Step 8: L-Histidinol phosphate <=> L-Histidinol. L-Histidinol phosphate + H2O <=> L-Histidinol + Orthophosphate (R03013, EC 3.1.3.15). Catalysed by imidazoleglycerol-phosphate dehydratase / histidinol-phosphatase: VV1353.
Step 9: L-Histidinol <=> L-Histidinal. L-Histidinol + NAD+ <=> L-Histidinal + NADH + H+ (R03012, EC 1.1.1.23). Catalysed by histidinol dehydrogenase: VV1351.
Step 10: L-Histidinal <=> L-Histidine. L-Histidinal + H2O + NAD+ <=> L-Histidine + NADH + H+ (R01163, EC 1.1.1.23). Catalysed by histidinol dehydrogenase: VV1351.

KDO2-lipid A biosynthesis, Raetz pathway, LpxL-LpxM type (module M00060, complete in this genome):
Step 1: UDP-N-acetyl-alpha-D-glucosamine <=> UDP-3-O-(3-hydroxytetradecanoyl)-N-acetylglucosamine. (3R)-3-Hydroxytetradecanoyl-[acyl-carrier protein] + UDP-N-acetyl-alpha-D-glucosamine <=> Acyl-carrier protein + UDP-3-O-(3-hydroxytetradecanoyl)-N-acetylglucosamine (R04567, EC 2.3.1.129). Catalysed by UDP-N-acetylglucosamine acyltransferase: VV2545.
Step 2: UDP-3-O-(3-hydroxytetradecanoyl)-N-acetylglucosamine <=> UDP-3-O-(3-hydroxytetradecanoyl)-D-glucosamine. UDP-3-O-(3-hydroxytetradecanoyl)-N-acetylglucosamine + H2O <=> UDP-3-O-(3-hydroxytetradecanoyl)-D-glucosamine + Acetate (R04587, EC 3.5.1.108). Catalysed by UDP-3-O-[3-hydroxymyristoyl] N-acetylglucosamine deacetylase: VV0619.
Step 3: UDP-3-O-(3-hydroxytetradecanoyl)-D-glucosamine <=> UDP-2,3-bis(3-hydroxytetradecanoyl)glucosamine. UDP-3-O-(3-hydroxytetradecanoyl)-D-glucosamine + (3R)-3-Hydroxytetradecanoyl-[acyl-carrier protein] <=> UDP-2,3-bis(3-hydroxytetradecanoyl)glucosamine + Acyl-carrier protein (R04550, EC 2.3.1.191). Catalysed by UDP-3-O-[3-hydroxymyristoyl] glucosamine N-acyltransferase: VV2547.
Step 4: UDP-2,3-bis(3-hydroxytetradecanoyl)glucosamine <=> Lipid X. UDP-2,3-bis(3-hydroxytetradecanoyl)glucosamine + H2O <=> UMP + Lipid X (R04549, EC 3.6.1.54). Catalysed by UDP-2,3-diacylglucosamine hydrolase: VV1360.
Step 5: UDP-2,3-bis(3-hydroxytetradecanoyl)glucosamine + Lipid X <=> Lipid A disaccharide. UDP-2,3-bis(3-hydroxytetradecanoyl)glucosamine + Lipid X <=> UDP + Lipid A disaccharide (R04606, EC 2.4.1.182). Catalysed by lipid-A-disaccharide synthase: VV2544.
Step 6: Lipid A disaccharide <=> 2,3,2'3'-Tetrakis(3-hydroxytetradecanoyl)-D-glucosaminyl-1,6-beta-D-glucosamine 1,4'-bisphosphate. ATP + Lipid A disaccharide <=> ADP + 2,3,2'3'-Tetrakis(3-hydroxytetradecanoyl)-D-glucosaminyl-1,6-beta-D-glucosamine 1,4'-bisphosphate (R04657, EC 2.7.1.130). Catalysed by tetraacyldisaccharide 4'-kinase: VV2355.
Step 7: 2,3,2'3'-Tetrakis(3-hydroxytetradecanoyl)-D-glucosaminyl-1,6-beta-D-glucosamine 1,4'-bisphosphate <=> 3-Deoxy-D-manno-octulosonyl-lipid IV(A). 2,3,2'3'-Tetrakis(3-hydroxytetradecanoyl)-D-glucosaminyl-1,6-beta-D-glucosamine 1,4'-bisphosphate + CMP-3-deoxy-D-manno-octulosonate <=> 3-Deoxy-D-manno-octulosonyl-lipid IV(A) + CMP (R04658, EC 2.4.99.12). Catalysed by 3-deoxy-D-manno-octulosonic-acid transferase: VV0324.
Step 8: 3-Deoxy-D-manno-octulosonyl-lipid IV(A) <=> KDO2-lipid IVA. 3-Deoxy-D-manno-octulosonyl-lipid IV(A) + CMP-3-deoxy-D-manno-octulosonate <=> KDO2-lipid IVA + CMP (R05074, EC 2.4.99.13). Catalysed by 3-deoxy-D-manno-octulosonic-acid transferase: VV0324.
Step 9: KDO2-lipid IVA <=> Lauroyl-KDO2-lipid IV(A). Dodecanoyl-[acyl-carrier protein] + KDO2-lipid IVA <=> Lauroyl-KDO2-lipid IV(A) + Acyl-carrier protein (R05146, EC 2.3.1.241). Catalysed by Kdo2-lipid IVA lauroyltransferase/acyltransferase: VV0281.
Step 10: Lauroyl-KDO2-lipid IV(A) <=> KDO2-lipid A. Tetradecanoyl-[acp] + Lauroyl-KDO2-lipid IV(A) <=> KDO2-lipid A + Acyl-carrier protein (R05075, EC 2.3.1.243). Catalysed by lauroyl-Kdo2-lipid IVA myristoyltransferase: VV0326.

Lysine biosynthesis, succinyl-DAP pathway, aspartate => lysine (module M00016, complete in this genome):
Step 1: L-Aspartate <=> 4-Phospho-L-aspartate. ATP + L-Aspartate <=> ADP + 4-Phospho-L-aspartate (R00480, EC 2.7.2.4). Catalysed by aspartate kinase: VV2802, VV2959; bifunctional aspartokinase / homoserine dehydrogenase 1: VV0650; bifunctional aspartokinase / homoserine dehydrogenase 2: VV3007.
Step 2: 4-Phospho-L-aspartate <=> L-Aspartate 4-semialdehyde. L-Aspartate 4-semialdehyde + Orthophosphate + NADP+ <=> 4-Phospho-L-aspartate + NADPH + H+ (R02291, EC 1.2.1.11). Catalysed by aspartate-semialdehyde dehydrogenase: VV1171, VV2427.
Step 3: L-Aspartate 4-semialdehyde <=> (2S,4S)-4-Hydroxy-2,3,4,5-tetrahydrodipicolinate. L-Aspartate 4-semialdehyde + Pyruvate <=> (2S,4S)-4-Hydroxy-2,3,4,5-tetrahydrodipicolinate + H2O (R10147, EC 4.3.3.7). Catalysed by 4-hydroxy-tetrahydrodipicolinate synthase: VV2504, VVA1582.
Step 4: (2S,4S)-4-Hydroxy-2,3,4,5-tetrahydrodipicolinate <=> 2,3,4,5-Tetrahydrodipicolinate. 2,3,4,5-Tetrahydrodipicolinate + NAD+ + H2O <=> (2S,4S)-4-Hydroxy-2,3,4,5-tetrahydrodipicolinate + NADH + H+ (R04198, EC 1.17.1.8). Catalysed by 4-hydroxy-tetrahydrodipicolinate reductase: VV0623. Alternatively: 2,3,4,5-Tetrahydrodipicolinate + NADP+ + H2O <=> (2S,4S)-4-Hydroxy-2,3,4,5-tetrahydrodipicolinate + NADPH + H+ (R04199, EC 1.17.1.8). Catalysed by 4-hydroxy-tetrahydrodipicolinate reductase: VV0623.
Step 5: 2,3,4,5-Tetrahydrodipicolinate <=> N-Succinyl-2-L-amino-6-oxoheptanedioate. Succinyl-CoA + 2,3,4,5-Tetrahydrodipicolinate + H2O <=> CoA + N-Succinyl-2-L-amino-6-oxoheptanedioate (R04365, EC 2.3.1.117). Catalysed by 2,3,4,5-tetrahydropyridine-2,6-dicarboxylate N-succinyltransferase: VV2622.
Step 6: N-Succinyl-2-L-amino-6-oxoheptanedioate <=> N-Succinyl-LL-2,6-diaminoheptanedioate. N-Succinyl-LL-2,6-diaminoheptanedioate + 2-Oxoglutarate <=> N-Succinyl-2-L-amino-6-oxoheptanedioate + L-Glutamate (R04475, EC 2.6.1.17). Catalysed by acetylornithine/N-succinyldiaminopimelate aminotransferase: VV3054.
Step 7: N-Succinyl-LL-2,6-diaminoheptanedioate <=> LL-2,6-Diaminoheptanedioate. N-Succinyl-LL-2,6-diaminoheptanedioate + H2O <=> Succinate + LL-2,6-Diaminoheptanedioate (R02734, EC 3.5.1.18). Catalysed by succinyl-diaminopimelate desuccinylase: VV2500.
Step 8: LL-2,6-Diaminoheptanedioate <=> meso-2,6-Diaminoheptanedioate (R02735, EC 5.1.1.7). Catalysed by diaminopimelate epimerase: VV0087.
Step 9: meso-2,6-Diaminoheptanedioate <=> L-Lysine. meso-2,6-Diaminoheptanedioate <=> L-Lysine + CO2 (R00451, EC 4.1.1.20). Catalysed by diaminopimelate decarboxylase: VV0086.

Methionine biosynthesis, aspartate => homoserine => methionine (module M00017, complete in this genome):
Step 1: L-Aspartate <=> 4-Phospho-L-aspartate. Reaction R00480 (VV2802, VV2959, VV0650, VV3007), as in step 1 of module M00016.
Step 2: 4-Phospho-L-aspartate <=> L-Aspartate 4-semialdehyde. Reaction R02291 (VV1171, VV2427), as in step 2 of module M00016.
Step 3: L-Aspartate 4-semialdehyde <=> L-Homoserine. L-Homoserine + NAD+ <=> L-Aspartate 4-semialdehyde + NADH + H+ (R01773, EC 1.1.1.3). Catalysed by bifunctional aspartokinase / homoserine dehydrogenase 1: VV0650; bifunctional aspartokinase / homoserine dehydrogenase 2: VV3007. Alternatively: L-Homoserine + NADP+ <=> L-Aspartate 4-semialdehyde + NADPH + H+ (R01775, EC 1.1.1.3). Catalysed by bifunctional aspartokinase / homoserine dehydrogenase 1: VV0650; bifunctional aspartokinase / homoserine dehydrogenase 2: VV3007.
Step 4: L-Homoserine <=> O-Succinyl-L-homoserine. Succinyl-CoA + L-Homoserine <=> CoA + O-Succinyl-L-homoserine (R01777, EC 2.3.1.46). Catalysed by homoserine O-succinyltransferase/O-acetyltransferase: VV1492.
Step 5: O-Succinyl-L-homoserine <=> L-Cystathionine. O-Succinyl-L-homoserine + L-Cysteine <=> L-Cystathionine + Succinate (R03260, EC 2.5.1.48). Catalysed by cystathionine gamma-synthase: VV3008.
Step 6: From the product of step 3: L-Homoserine <=> O-Phospho-L-homoserine. ATP + L-Homoserine <=> ADP + O-Phospho-L-homoserine (R01771, EC 2.7.1.39). Catalysed by homoserine kinase: VV0651.
Step 7: O-Phospho-L-homoserine <=> L-Cystathionine. Reaction R13363. No gene is listed for this step.
Step 8: L-Cystathionine <=> L-Homocysteine. L-Cystathionine + H2O <=> L-Homocysteine + Ammonia + Pyruvate (R01286, EC 4.4.1.13). Catalysed by cysteine-S-conjugate beta-lyase: VV1399.
Step 9: L-Homocysteine <=> L-Methionine. 5-Methyltetrahydrofolate + L-Homocysteine <=> Tetrahydrofolate + L-Methionine (R00946, EC 2.1.1.13). Catalysed by 5-methyltetrahydrofolate--homocysteine methyltransferase: VV2960. Alternatively: 5-Methyltetrahydropteroyltri-L-glutamate + L-Homocysteine <=> Tetrahydropteroyltri-L-glutamate + L-Methionine (R04405, EC 2.1.1.14). Catalysed by 5-methyltetrahydropteroyltriglutamate--homocysteine methyltransferase: VV2135, VVA1491.

Cobalamin biosynthesis, cobyrinate a,c-diamide => cobalamin (module M00122, complete in this genome):
Step 1: Cob(II)yrinate a,c diamide <=> Adenosyl cobyrinate a,c diamide. 2 ATP + 2 Cob(II)yrinate a,c diamide + [Reduced NADPH---hemoprotein reductase] <=> 2 Triphosphate + 2 Adenosyl cobyrinate a,c diamide + [Oxidized NADPH---hemoprotein reductase] (R12184, EC 2.5.1.17). Catalysed by cob(I)alamin adenosyltransferase: VV1263.
Step 2: Adenosyl cobyrinate a,c diamide <=> Adenosyl cobyrinate hexaamide. Adenosyl cobyrinate a,c diamide + 4 L-Glutamine + 4 ATP + 4 H2O <=> Adenosyl cobyrinate hexaamide + 4 L-Glutamate + 4 Orthophosphate + 4 ADP (R05225, EC 6.3.5.10). Catalysed by adenosylcobyric acid synthase: VVA0824.
Step 3: Adenosyl cobyrinate hexaamide <=> Adenosyl cobinamide. ATP + Adenosyl cobyrinate hexaamide + (R)-1-Aminopropan-2-ol <=> ADP + Orthophosphate + Adenosyl cobinamide (R07302, EC 6.3.1.10). Catalysed by adenosylcobinamide-phosphate synthase: VV0634.
Step 4: Adenosyl cobinamide <=> Adenosyl cobinamide phosphate. Adenosyl cobinamide + ATP <=> Adenosyl cobinamide phosphate + ADP (R05221, EC 2.7.1.156). Catalysed by adenosylcobinamide kinase / adenosylcobinamide-phosphate guanylyltransferase: VV1476. Alternatively: Adenosyl cobinamide + GTP <=> Adenosyl cobinamide phosphate + GDP (R06558, EC 2.7.1.156). Catalysed by adenosylcobinamide kinase / adenosylcobinamide-phosphate guanylyltransferase: VV1476.
Alternative to steps 3-4: Adenosyl cobyrinate hexaamide <=> Adenosyl cobinamide phosphate. Adenosyl cobyrinate hexaamide + D-1-Aminopropan-2-ol O-phosphate + ATP <=> Adenosyl cobinamide phosphate + ADP + Orthophosphate (R06529, EC 6.3.1.10). Catalysed by adenosylcobinamide-phosphate synthase: VV0634.
Step 5: Adenosyl cobinamide phosphate <=> Adenosine-GDP-cobinamide. Adenosyl cobinamide phosphate + GTP <=> Adenosine-GDP-cobinamide + Diphosphate (R05222, EC 2.7.7.62). Catalysed by adenosylcobinamide kinase / adenosylcobinamide-phosphate guanylyltransferase: VV1476.
Step 6: New starting compound: Dimethylbenzimidazole <=> N1-(5-Phospho-alpha-D-ribosyl)-5,6-dimethylbenzimidazole. Nicotinate D-ribonucleotide + Dimethylbenzimidazole <=> Nicotinate + N1-(5-Phospho-alpha-D-ribosyl)-5,6-dimethylbenzimidazole + H+ (R04148, EC 2.4.2.21). Catalysed by nicotinate-nucleotide--dimethylbenzimidazole phosphoribosyltransferase: VV1474.
Step 7: N1-(5-Phospho-alpha-D-ribosyl)-5,6-dimethylbenzimidazole <=> alpha-Ribazole. N1-(5-Phospho-alpha-D-ribosyl)-5,6-dimethylbenzimidazole + H2O <=> alpha-Ribazole + Orthophosphate (R04594, EC 3.1.3.73). Catalysed by alpha-ribazole phosphatase: VV1477.
Step 8: Adenosine-GDP-cobinamide + alpha-Ribazole <=> Cobamide coenzyme. Cobamide coenzyme + GMP <=> Adenosine-GDP-cobinamide + alpha-Ribazole (R05223, EC 2.7.8.26). Catalysed by adenosylcobinamide-GDP ribazoletransferase: VV1475.

Riboflavin biosynthesis, plants and bacteria, GTP => riboflavin/FMN/FAD (module M00125, complete in this genome):
Step 1: GTP <=> 2,5-Diamino-6-(5-phospho-D-ribosylamino)pyrimidin-4(3H)-one. GTP + 4 H2O <=> Formate + 2,5-Diamino-6-(5-phospho-D-ribosylamino)pyrimidin-4(3H)-one + 2 Orthophosphate (R00425, EC 3.5.4.25). Catalysed by GTP cyclohydrolase II: VV2120, VVA0006; 3,4-dihydroxy 2-butanone 4-phosphate synthase / GTP cyclohydrolase II: VV0863.
Step 2: 2,5-Diamino-6-(5-phospho-D-ribosylamino)pyrimidin-4(3H)-one <=> 5-Amino-6-(5'-phosphoribosylamino)uracil. 2,5-Diamino-6-(5-phospho-D-ribosylamino)pyrimidin-4(3H)-one + H2O <=> 5-Amino-6-(5'-phosphoribosylamino)uracil + Ammonia (R03459, EC 3.5.4.26). Catalysed by diaminohydroxyphosphoribosylaminopyrimidine deaminase / 5-amino-6-(5-phosphoribosylamino)uracil reductase: VV0861.
Step 3: 5-Amino-6-(5'-phosphoribosylamino)uracil <=> 5-Amino-6-(5'-phospho-D-ribitylamino)uracil. 5-Amino-6-(5'-phospho-D-ribitylamino)uracil + NADP+ <=> 5-Amino-6-(5'-phosphoribosylamino)uracil + NADPH + H+ (R03458, EC 1.1.1.193). Catalysed by diaminohydroxyphosphoribosylaminopyrimidine deaminase / 5-amino-6-(5-phosphoribosylamino)uracil reductase: VV0861.
Step 4: 5-Amino-6-(5'-phospho-D-ribitylamino)uracil <=> 5-Amino-6-(1-D-ribitylamino)uracil. 5-Amino-6-(5'-phospho-D-ribitylamino)uracil + H2O <=> 5-Amino-6-(1-D-ribitylamino)uracil + Orthophosphate (R07280, EC 3.1.3.104). Catalysed by FMN hydrolase / 5-amino-6-(5-phospho-D-ribitylamino)uracil phosphatase: VV0090.
Step 5: New starting compound: D-Ribulose 5-phosphate <=> L-3,4-Dihydroxybutan-2-one 4-phosphate. D-Ribulose 5-phosphate <=> L-3,4-Dihydroxybutan-2-one 4-phosphate + Formate (R07281, EC 4.1.99.12). Catalysed by 3,4-dihydroxy 2-butanone 4-phosphate synthase: VVA0260; 3,4-dihydroxy 2-butanone 4-phosphate synthase / GTP cyclohydrolase II: VV0863.
Step 6: 5-Amino-6-(1-D-ribitylamino)uracil + L-3,4-Dihydroxybutan-2-one 4-phosphate <=> 6,7-Dimethyl-8-(D-ribityl)lumazine. 5-Amino-6-(1-D-ribitylamino)uracil + L-3,4-Dihydroxybutan-2-one 4-phosphate <=> 6,7-Dimethyl-8-(D-ribityl)lumazine + 2 H2O + Orthophosphate (R04457, EC 2.5.1.78). Catalysed by 6,7-dimethyl-8-ribityllumazine synthase: VV0864.
Step 7: 6,7-Dimethyl-8-(D-ribityl)lumazine <=> Riboflavin. 2 6,7-Dimethyl-8-(D-ribityl)lumazine <=> Riboflavin + 5-Amino-6-(1-D-ribitylamino)uracil (R00066, EC 2.5.1.9). Catalysed by riboflavin synthase: VV0862, VV1729.
Step 8: Riboflavin <=> FMN. ATP + Riboflavin <=> ADP + FMN (R00549, EC 2.7.1.26). Catalysed by riboflavin kinase / FMN adenylyltransferase: VV0686.
Step 9: FMN <=> FAD. ATP + FMN <=> Diphosphate + FAD (R00161, EC 2.7.7.2). Catalysed by riboflavin kinase / FMN adenylyltransferase: VV0686.

Menaquinone biosynthesis, chorismate (+ polyprenyl-PP) => menaquinol (module M00116, complete in this genome):
Step 1: Chorismate <=> Isochorismate (R01717, EC 5.4.4.2). Catalysed by isochorismate synthase: VVA1300; menaquinone-specific isochorismate synthase: VV1115.
Step 2: Isochorismate <=> 2-Succinyl-5-enolpyruvyl-6-hydroxy-3-cyclohexene-1-carboxylate. Isochorismate + 2-Oxoglutarate <=> 2-Succinyl-5-enolpyruvyl-6-hydroxy-3-cyclohexene-1-carboxylate + CO2 (R08165, EC 2.2.1.9). Catalysed by 2-succinyl-5-enolpyruvyl-6-hydroxy-3-cyclohexene-1-carboxylate synthase: VV1116.
Step 3: 2-Succinyl-5-enolpyruvyl-6-hydroxy-3-cyclohexene-1-carboxylate <=> (1R,6R)-6-Hydroxy-2-succinylcyclohexa-2,4-diene-1-carboxylate. 2-Succinyl-5-enolpyruvyl-6-hydroxy-3-cyclohexene-1-carboxylate <=> (1R,6R)-6-Hydroxy-2-succinylcyclohexa-2,4-diene-1-carboxylate + Pyruvate (R08166, EC 4.2.99.20). Catalysed by 2-succinyl-6-hydroxy-2,4-cyclohexadiene-1-carboxylate synthase: VV1117.
Step 4: (1R,6R)-6-Hydroxy-2-succinylcyclohexa-2,4-diene-1-carboxylate <=> 2-Succinylbenzoate. 2-Succinylbenzoate + H2O <=> (1R,6R)-6-Hydroxy-2-succinylcyclohexa-2,4-diene-1-carboxylate (R04031, EC 4.2.1.113). Catalysed by o-succinylbenzoate synthase: VV1119.
Step 5: 2-Succinylbenzoate <=> 2-Succinylbenzoyl-CoA. ATP + 2-Succinylbenzoate + CoA <=> AMP + Diphosphate + 2-Succinylbenzoyl-CoA (R04030, EC 6.2.1.26). Catalysed by o-succinylbenzoate---CoA ligase: VV1120.
Step 6: 2-Succinylbenzoyl-CoA <=> 1,4-Dihydroxy-2-naphthoyl-CoA. 2-Succinylbenzoyl-CoA <=> 1,4-Dihydroxy-2-naphthoyl-CoA + H2O (R07263, EC 4.1.3.36). Catalysed by naphthoate synthase: VV1118.
Step 7: 1,4-Dihydroxy-2-naphthoyl-CoA <=> 1,4-Dihydroxy-2-naphthoate. 1,4-Dihydroxy-2-naphthoyl-CoA + H2O <=> 1,4-Dihydroxy-2-naphthoate + CoA (R07262, EC 3.1.2.28). Catalysed by 1,4-dihydroxy-2-naphthoyl-CoA hydrolase: VVA0756.
Step 8: 1,4-Dihydroxy-2-naphthoate + all-trans-Polyprenyl diphosphate <=> Demethylmenaquinol. all-trans-Polyprenyl diphosphate + 1,4-Dihydroxy-2-naphthoate <=> Demethylmenaquinol + Diphosphate + CO2 (R10757, EC 2.5.1.74). Catalysed by 1,4-dihydroxy-2-naphthoate polyprenyltransferase: VV3017.
Step 9: Demethylmenaquinol <=> Menaquinol. Demethylmenaquinol + S-Adenosyl-L-methionine <=> Menaquinol + S-Adenosyl-L-homocysteine (R09736, EC 2.1.1.163). Catalysed by demethylmenaquinone methyltransferase / 2-methoxy-6-polyprenyl-1,4-benzoquinol methylase: VV0177.

Ubiquinone biosynthesis, prokaryotes, chorismate (+ polyprenyl-PP) => ubiquinol (module M00117, complete in this genome):
Step 1: Chorismate <=> 4-Hydroxybenzoate. 4-Hydroxybenzoate + Pyruvate <=> Chorismate (R01302, EC 4.1.3.40). Catalysed by chorismate lyase: VV0120.
Step 2: 4-Hydroxybenzoate + all-trans-Polyprenyl diphosphate <=> 4-Hydroxy-3-polyprenylbenzoate. all-trans-Polyprenyl diphosphate + 4-Hydroxybenzoate <=> 4-Hydroxy-3-polyprenylbenzoate + Diphosphate (R05000, EC 2.5.1.39). Catalysed by 4-hydroxybenzoate polyprenyltransferase: VV0121.
Step 3: 4-Hydroxy-3-polyprenylbenzoate <=> 2-Polyprenylphenol. 2-Polyprenylphenol + CO2 <=> 4-Hydroxy-3-polyprenylbenzoate (R04985, EC 4.1.1.98). Catalysed by 4-hydroxy-3-polyprenylbenzoate decarboxylase: VV3179; flavin prenyltransferase: VV0436.
Step 4: 2-Polyprenylphenol <=> 2-Polyprenyl-6-hydroxyphenol. 2-Polyprenylphenol + NADPH + H+ + Oxygen <=> 2-Polyprenyl-6-hydroxyphenol + NADP+ + H2O (R08768, EC 1.14.13.240). Catalysed by 2-polyprenylphenol 6-hydroxylase: VV2845.
Step 5: 2-Polyprenyl-6-hydroxyphenol <=> 2-Polyprenyl-6-methoxyphenol. 2-Polyprenyl-6-hydroxyphenol + S-Adenosyl-L-methionine <=> 2-Polyprenyl-6-methoxyphenol + S-Adenosyl-L-homocysteine (R08769, EC 2.1.1.222). Catalysed by 2-polyprenyl-6-hydroxyphenyl methylase / 3-demethylubiquinone-9 3-methyltransferase: VV1246.
Step 6: 2-Polyprenyl-6-methoxyphenol <=> 2-Methoxy-6-all-trans-polyprenyl-1,4-benzoquinol. 2-Polyprenyl-6-methoxyphenol + Oxygen <=> 2-Methoxy-6-all-trans-polyprenyl-1,4-benzoquinol + H2O (R12658, EC 1.14.13.-). Catalysed by 2-octaprenyl-6-methoxyphenol hydroxylase: VV2846.
Step 7: 2-Methoxy-6-all-trans-polyprenyl-1,4-benzoquinol <=> 5-Methoxy-2-methyl-3-(all-trans-polyprenyl)benzene-1,4-diol. S-Adenosyl-L-methionine + 2-Methoxy-6-all-trans-polyprenyl-1,4-benzoquinol <=> S-Adenosyl-L-homocysteine + 5-Methoxy-2-methyl-3-(all-trans-polyprenyl)benzene-1,4-diol (R09737, EC 2.1.1.201). Catalysed by demethylmenaquinone methyltransferase / 2-methoxy-6-polyprenyl-1,4-benzoquinol methylase: VV0177.
